A KEGG organism pathway
Organism: Streptococcus anginosus C1051 (Prokaryotes > Bacteria > Bacilli > Streptococcus)
Genes are placed on KEGG's reference pathway by orthology. The organism may not use every step.

Reaction sequence 1 (genes listed for only part of it)
1) L-Aspartate => 4-Phospho-L-aspartate. ATP + L-Aspartate <=> ADP + 4-Phospho-L-aspartate (R00480, EC 2.7.2.4). Catalysed by aspartate kinase: lysC (SAIN_0256).
2) 4-Phospho-L-aspartate => L-Aspartate 4-semialdehyde. L-Aspartate 4-semialdehyde + Orthophosphate + NADP+ <=> 4-Phospho-L-aspartate + NADPH + H+ (R02291, EC 1.2.1.11). Catalysed by aspartate-semialdehyde dehydrogenase: asd (SAIN_1082).
3) L-Aspartate 4-semialdehyde => L-Homoserine. L-Homoserine + NAD+ <=> L-Aspartate 4-semialdehyde + NADH + H+ (R01773, EC 1.1.1.3). Catalysed by homoserine dehydrogenase: hom (SAIN_1049). Alternatively: L-Homoserine + NADP+ <=> L-Aspartate 4-semialdehyde + NADPH + H+ (R01775, EC 1.1.1.3). Catalysed by homoserine dehydrogenase: hom.
4) L-Homoserine => O-Succinyl-L-homoserine. Succinyl-CoA + L-Homoserine <=> CoA + O-Succinyl-L-homoserine (R01777, EC 2.3.1.46). Catalysed by homoserine O-succinyltransferase/O-acetyltransferase: metA (SAIN_0648).
5) O-Succinyl-L-homoserine => L-Cystathionine. O-Succinyl-L-homoserine + L-Cysteine <=> L-Cystathionine + Succinate (R03260, EC 2.5.1.48). Catalysed by cystathionine gamma-synthase: metB (SAIN_0465).
6) From the product of step 3: L-Homoserine => O-Phospho-L-homoserine. ATP + L-Homoserine <=> ADP + O-Phospho-L-homoserine (R01771, EC 2.7.1.39). Catalysed by homoserine kinase: thrB (SAIN_1048).
7) O-Phospho-L-homoserine => L-Cystathionine. Reaction R13363. No gene is listed for this step.
8) L-Cystathionine => L-Homocysteine. L-Cystathionine + H2O <=> L-Homocysteine + Ammonia + Pyruvate (R01286, EC 4.4.1.13). Catalysed by cysteine-S-conjugate beta-lyase: lcd (SAIN_0466).
9) L-Homocysteine => L-Methionine. 5-Methyltetrahydropteroyltri-L-glutamate + L-Homocysteine <=> Tetrahydropteroyltri-L-glutamate + L-Methionine (R04405, EC 2.1.1.14). Catalysed by 5-methyltetrahydropteroyltriglutamate--homocysteine methyltransferase: SAIN_1561.

Reaction sequence 2
1) Glycerone phosphate <=> D-Glyceraldehyde 3-phosphate. D-Glyceraldehyde 3-phosphate <=> Glycerone phosphate (R01015, EC 5.3.1.1). Catalysed by triosephosphate isomerase (TIM): tpiA (SAIN_1207), SAIN_1828.
2) D-Glyceraldehyde 3-phosphate <=> 3-Phospho-D-glyceroyl phosphate. D-Glyceraldehyde 3-phosphate + Orthophosphate + NAD+ <=> 3-Phospho-D-glyceroyl phosphate + NADH + H+ (R01061, EC 1.2.1.12). Catalysed by glyceraldehyde 3-phosphate dehydrogenase (phosphorylating): gap (SAIN_1627).
3) 3-Phospho-D-glyceroyl phosphate <=> 3-Phospho-D-glycerate. ATP + 3-Phospho-D-glycerate <=> ADP + 3-Phospho-D-glyceroyl phosphate (R01512, EC 2.7.2.3). Catalysed by phosphoglycerate kinase: pgk (SAIN_0188).
4) 3-Phospho-D-glycerate <=> 2-Phospho-D-glycerate. 2-Phospho-D-glycerate <=> 3-Phospho-D-glycerate (R01518, EC 5.4.2.11). Catalysed by 2,3-bisphosphoglycerate-dependent phosphoglycerate mutase: gpmA (SAIN_1292), gpm (SAIN_1711); 2,3-bisphosphoglycerate-dependent phosphoglycerate mutase: SAIN_1149.
5) 2-Phospho-D-glycerate <=> Phosphoenolpyruvate. 2-Phospho-D-glycerate <=> Phosphoenolpyruvate + H2O (R00658, EC 4.2.1.11). Catalysed by enolase 1/2/3: eno (SAIN_0997).
6) Phosphoenolpyruvate => Pyruvate. ATP + Pyruvate <=> ADP + Phosphoenolpyruvate (R00200, EC 2.7.1.40). Catalysed by pyruvate kinase: pyk (SAIN_1139).

Reaction sequence 3
1) D-Fructose 6-phosphate + D-Glyceraldehyde 3-phosphate <=> D-Erythrose 4-phosphate + D-Xylulose 5-phosphate (R01067, EC 2.2.1.1). Catalysed by transketolase: tkt (SAIN_0204).
2) D-Erythrose 4-phosphate + D-Fructose 6-phosphate <=> Sedoheptulose 7-phosphate + D-Glyceraldehyde 3-phosphate. Sedoheptulose 7-phosphate + D-Glyceraldehyde 3-phosphate <=> D-Erythrose 4-phosphate + D-Fructose 6-phosphate (R08575, EC 2.2.1.2). Catalysed by transaldolase: fsa (SAIN_1221).
3) Sedoheptulose 7-phosphate + D-Glyceraldehyde 3-phosphate <=> D-Ribose 5-phosphate + D-Xylulose 5-phosphate (R01641, EC 2.2.1.1). Catalysed by transketolase: tkt.
4) D-Xylulose 5-phosphate <=> D-Ribulose 5-phosphate. D-Ribulose 5-phosphate <=> D-Xylulose 5-phosphate (R01529, EC 5.1.3.1). Catalysed by ribulose-phosphate 3-epimerase: rpe (SAIN_1637).
5) D-Ribulose 5-phosphate <=> D-Ribose 5-phosphate. D-Ribose 5-phosphate <=> D-Ribulose 5-phosphate (R01056, EC 5.3.1.6). Catalysed by ribose 5-phosphate isomerase A: rpiA (SAIN_1204).

Reaction sequence 4
1) Oxaloacetate + Acetyl-CoA => Citrate. Citrate + CoA <=> Acetyl-CoA + H2O + Oxaloacetate (R00351, EC 2.3.3.1, 2.3.3.5). Catalysed by citrate synthase: citZ (SAIN_0529).
2) Citrate => Isocitrate. Citrate <=> cis-Aconitate + H2O (R01325, EC 4.2.1.3). Catalysed by aconitate hydratase: acnA (SAIN_0528). Then: Isocitrate <=> cis-Aconitate + H2O (R01900, EC 4.2.1.3). Catalysed by aconitate hydratase: acnA. Alternatively: Citrate <=> Isocitrate (R01324, EC 4.2.1.3). Catalysed by aconitate hydratase: acnA.
3) Isocitrate => 2-Oxoglutarate. Isocitrate + NADP+ <=> Oxalosuccinate + NADPH + H+ (R01899, EC 1.1.1.42). Catalysed by isocitrate dehydrogenase: icd (SAIN_0530). Then: Oxalosuccinate <=> 2-Oxoglutarate + CO2 (R00268, EC 1.1.1.42). Catalysed by isocitrate dehydrogenase: icd. Alternatively: Isocitrate + NADP+ <=> 2-Oxoglutarate + CO2 + NADPH + H+ (R00267, EC 1.1.1.42). Catalysed by isocitrate dehydrogenase: icd.

Reaction sequence 5
1) L-Serine => O-Acetyl-L-serine. L-Serine + Acetyl-CoA <=> O-Acetyl-L-serine + CoA (R00586, EC 2.3.1.30). Catalysed by serine O-acetyltransferase: cysE (SAIN_1518).
2) O-Acetyl-L-serine + Hydrogen sulfide => L-Cysteine. O-Acetyl-L-serine + Hydrogen sulfide <=> L-Cysteine + Acetate (R00897, EC 2.5.1.47). Catalysed by cysteine synthase: cysK (SAIN_0421).

Reaction sequence 6 (genes listed for only part of it)
1) L-Aspartate => 4-Phospho-L-aspartate. Reaction R00480 (lysC), as in step 1 of reaction sequence 1.
2) 4-Phospho-L-aspartate => L-Aspartate 4-semialdehyde. Reaction R02291 (asd), as in step 2 of reaction sequence 1.
3) L-Aspartate 4-semialdehyde => (2S,4S)-4-Hydroxy-2,3,4,5-tetrahydrodipicolinate. L-Aspartate 4-semialdehyde + Pyruvate <=> (2S,4S)-4-Hydroxy-2,3,4,5-tetrahydrodipicolinate + H2O (R10147, EC 4.3.3.7). Catalysed by 4-hydroxy-tetrahydrodipicolinate synthase: dapA (SAIN_1081).
4) (2S,4S)-4-Hydroxy-2,3,4,5-tetrahydrodipicolinate => 2,3,4,5-Tetrahydrodipicolinate. 2,3,4,5-Tetrahydrodipicolinate + NAD+ + H2O <=> (2S,4S)-4-Hydroxy-2,3,4,5-tetrahydrodipicolinate + NADH + H+ (R04198, EC 1.17.1.8). Catalysed by 4-hydroxy-tetrahydrodipicolinate reductase: dapB (SAIN_1171). Alternatively: 2,3,4,5-Tetrahydrodipicolinate + NADP+ + H2O <=> (2S,4S)-4-Hydroxy-2,3,4,5-tetrahydrodipicolinate + NADPH + H+ (R04199, EC 1.17.1.8). Catalysed by 4-hydroxy-tetrahydrodipicolinate reductase: dapB.
5) 2,3,4,5-Tetrahydrodipicolinate => N-Acetyl-L-2-amino-6-oxopimelate. Reaction R04364. No gene is listed for this step.
6) N-Acetyl-L-2-amino-6-oxopimelate => N6-Acetyl-LL-2,6-diaminoheptanedioate. N6-Acetyl-LL-2,6-diaminoheptanedioate + 2-Oxoglutarate <=> N-Acetyl-L-2-amino-6-oxopimelate + L-Glutamate (R04467, EC 2.6.1.-). Catalysed by aminotransferase: araT (SAIN_0041).
7) N6-Acetyl-LL-2,6-diaminoheptanedioate => LL-2,6-Diaminoheptanedioate. N6-Acetyl-LL-2,6-diaminoheptanedioate + H2O <=> Acetate + LL-2,6-Diaminoheptanedioate (R02733, EC 3.5.1.47). Catalysed by N-acetyldiaminopimelate deacetylase: hipO (SAIN_0181).
8) LL-2,6-Diaminoheptanedioate => meso-2,6-Diaminoheptanedioate. Reaction R02735. No gene is listed for this step.
9) meso-2,6-Diaminoheptanedioate => L-Lysine. meso-2,6-Diaminoheptanedioate <=> L-Lysine + CO2 (R00451, EC 4.1.1.20). Catalysed by diaminopimelate decarboxylase: lysA (SAIN_1347).

Reaction sequence 7 (genes listed for only part of it)
1) L-Aspartate => 4-Phospho-L-aspartate. Reaction R00480 (lysC), as in step 1 of reaction sequence 1.
2) 4-Phospho-L-aspartate => L-Aspartate 4-semialdehyde. Reaction R02291 (asd), as in step 2 of reaction sequence 1.
3) L-Aspartate 4-semialdehyde => (2S,4S)-4-Hydroxy-2,3,4,5-tetrahydrodipicolinate. Reaction R10147 (dapA), as in step 3 of reaction sequence 6.
4) (2S,4S)-4-Hydroxy-2,3,4,5-tetrahydrodipicolinate => 2,3,4,5-Tetrahydrodipicolinate. Reaction R04198 (dapB), as in step 4 of reaction sequence 6. Alternatively: Reaction R04199 (dapB), as in step 4 of reaction sequence 6.
5) 2,3,4,5-Tetrahydrodipicolinate => N-Succinyl-2-L-amino-6-oxoheptanedioate. Succinyl-CoA + 2,3,4,5-Tetrahydrodipicolinate + H2O <=> CoA + N-Succinyl-2-L-amino-6-oxoheptanedioate (R04365, EC 2.3.1.117). Catalysed by 2,3,4,5-tetrahydropyridine-2,6-dicarboxylate N-succinyltransferase: dapD (SAIN_0180).
6) N-Succinyl-2-L-amino-6-oxoheptanedioate => N-Succinyl-LL-2,6-diaminoheptanedioate. Reaction R04475. No gene is listed for this step.
7) N-Succinyl-LL-2,6-diaminoheptanedioate => LL-2,6-Diaminoheptanedioate. N-Succinyl-LL-2,6-diaminoheptanedioate + H2O <=> Succinate + LL-2,6-Diaminoheptanedioate (R02734, EC 3.5.1.18). Catalysed by succinyl-diaminopimelate desuccinylase: SAIN_1404.
8) LL-2,6-Diaminoheptanedioate => meso-2,6-Diaminoheptanedioate. Reaction R02735. No gene is listed for this step.
9) meso-2,6-Diaminoheptanedioate => L-Lysine. Reaction R00451 (lysA), as in step 9 of reaction sequence 6.

Reaction sequence 8 (genes listed for only part of it)
1) Phosphoenolpyruvate + D-Erythrose 4-phosphate => 2-Dehydro-3-deoxy-D-arabino-heptonate 7-phosphate. Phosphoenolpyruvate + D-Erythrose 4-phosphate + H2O <=> 2-Dehydro-3-deoxy-D-arabino-heptonate 7-phosphate + Orthophosphate (R01826, EC 2.5.1.54). Catalysed by 3-deoxy-7-phosphoheptulonate synthase: aroG (SAIN_1434).
2) 2-Dehydro-3-deoxy-D-arabino-heptonate 7-phosphate => 3-Dehydroquinate. 2-Dehydro-3-deoxy-D-arabino-heptonate 7-phosphate <=> 3-Dehydroquinate + Orthophosphate (R03083, EC 4.2.3.4). Catalysed by 3-dehydroquinate synthase: aroB (SAIN_1196).
3) 3-Dehydroquinate => 3-Dehydroshikimate. 3-Dehydroquinate <=> 3-Dehydroshikimate + H2O (R03084, EC 4.2.1.10). Catalysed by 3-dehydroquinate dehydratase I: aroD (SAIN_1198).
4) 3-Dehydroshikimate => Shikimate. Reaction R02413. No gene is listed for this step.
5) Shikimate => Shikimate 3-phosphate. ATP + Shikimate <=> ADP + Shikimate 3-phosphate (R02412, EC 2.7.1.71). Catalysed by shikimate kinase: aroK (SAIN_1188).
6) Shikimate 3-phosphate => 5-O-(1-Carboxyvinyl)-3-phosphoshikimate. Phosphoenolpyruvate + Shikimate 3-phosphate <=> Orthophosphate + 5-O-(1-Carboxyvinyl)-3-phosphoshikimate (R03460, EC 2.5.1.19). Catalysed by 3-phosphoshikimate 1-carboxyvinyltransferase: aroA (SAIN_1189).
7) 5-O-(1-Carboxyvinyl)-3-phosphoshikimate => Chorismate. 5-O-(1-Carboxyvinyl)-3-phosphoshikimate <=> Chorismate + Orthophosphate (R01714, EC 4.2.3.5). Catalysed by chorismate synthase: aroC (SAIN_1195).

Reaction sequence 9 (genes listed for only part of it)
1) L-Methionine => S-Adenosyl-L-methionine. Orthophosphate + Diphosphate + S-Adenosyl-L-methionine <=> ATP + L-Methionine + H2O (R00177, EC 2.5.1.6). Catalysed by S-adenosylmethionine synthetase: metK (SAIN_0874).
2) S-Adenosyl-L-methionine => S-Adenosyl-L-homocysteine. Reaction R10404. No gene is listed for this step.
3) S-Adenosyl-L-homocysteine => S-Ribosyl-L-homocysteine. S-Adenosyl-L-homocysteine + H2O <=> S-Ribosyl-L-homocysteine + Adenine (R00194, EC 3.2.2.9). Catalysed by adenosylhomocysteine nucleosidase: pfs (SAIN_0517).
4) S-Ribosyl-L-homocysteine => L-Homocysteine. S-Ribosyl-L-homocysteine <=> (S)-4,5-Dihydroxypentane-2,3-dione + L-Homocysteine (R01291, EC 4.4.1.21). Catalysed by S-ribosylhomocysteine lyase: luxS (SAIN_0394).
5) L-Homocysteine => L-Cystathionine. Reaction R10305. No gene is listed for this step.
6) L-Cystathionine => L-Cysteine. Reaction R01001. No gene is listed for this step.

Reaction sequence 10 (genes listed for only part of it)
1) Chorismate <=> Prephenate (R01715, EC 5.4.99.5). Catalysed by chorismate mutase: SAIN_0762.
2) Prephenate => Phenylpyruvate. Prephenate <=> Phenylpyruvate + H2O + CO2 (R01373, EC 4.2.1.51). Catalysed by prephenate dehydratase: pheA (SAIN_1187).
3) Phenylpyruvate => L-Phenylalanine. Reaction R00694. No gene is listed for this step.

Reaction sequence 11 (genes listed for only part of it)
1) D-Ribulose 5-phosphate + Formaldehyde <=> D-arabino-Hex-3-ulose 6-phosphate. Reaction R05338. No gene is listed for this step.
2) D-arabino-Hex-3-ulose 6-phosphate <=> D-Fructose 6-phosphate. Reaction R05339. No gene is listed for this step.
3) D-Fructose 6-phosphate <=> D-Fructose 1,6-bisphosphate. ATP + D-Fructose 6-phosphate <=> ADP + D-Fructose 1,6-bisphosphate (R00756, EC 2.7.1.11). Catalysed by 6-phosphofructokinase 1: pfkA (SAIN_1140).
4) D-Fructose 1,6-bisphosphate <=> D-Glyceraldehyde 3-phosphate. D-Fructose 1,6-bisphosphate <=> Glycerone phosphate + D-Glyceraldehyde 3-phosphate (R01068, EC 4.1.2.13). Catalysed by fructose-bisphosphate aldolase, class II: fba (SAIN_0315).

Further reactions
  Pyruvate => (S)-2-Acetolactate. (S)-2-Acetolactate + CO2 <=> 2 Pyruvate (R00226, EC 2.2.1.6). Catalysed by acetolactate synthase I/II/III large subunit: SAIN_0614.
  3-Methyl-2-oxobutanoic acid <=> L-Valine. L-Valine + 2-Oxoglutarate <=> 3-Methyl-2-oxobutanoic acid + L-Glutamate (R01214, EC 2.6.1.42). Catalysed by branched-chain amino acid aminotransferase: SAIN_0982.
  2-Oxobutanoate => (S)-2-Aceto-2-hydroxybutanoate. Pyruvate + 2-Oxobutanoate <=> (S)-2-Aceto-2-hydroxybutanoate + CO2 (R08648, EC 2.2.1.6). Catalysed by acetolactate synthase I/II/III large subunit: SAIN_0614.
  (S)-3-Methyl-2-oxopentanoic acid <=> L-Isoleucine. L-Isoleucine + 2-Oxoglutarate <=> (S)-3-Methyl-2-oxopentanoic acid + L-Glutamate (R02199, EC 2.6.1.42). Catalysed by branched-chain amino acid aminotransferase: SAIN_0982.
  L-Glutamate => N-Acetyl-L-glutamate. Acetyl-CoA + L-Glutamate <=> CoA + N-Acetyl-L-glutamate (R00259, EC 2.3.1.1). Catalysed by N-acetylglutamate synthase: SAIN_1664.
  Indoleglycerol phosphate => L-Tryptophan. L-Serine + Indoleglycerol phosphate <=> L-Tryptophan + D-Glyceraldehyde 3-phosphate + H2O (R02722, EC 4.2.1.20). Catalysed by tryptophan synthase beta chain: trpB (SAIN_0432).
  Carbamoyl phosphate + L-Ornithine => L-Citrulline. Carbamoyl phosphate + L-Ornithine <=> Orthophosphate + L-Citrulline (R01398, EC 2.1.3.3). Catalysed by ornithine carbamoyltransferase: arcB (SAIN_0555).
  O-Phospho-L-homoserine => L-Threonine. O-Phospho-L-homoserine + H2O <=> L-Threonine + Orthophosphate (R01466, EC 4.2.3.1). Catalysed by threonine synthase: thrC (SAIN_0105).
  O-Phospho-L-serine => L-Serine. O-Phospho-L-serine + H2O <=> L-Serine + Orthophosphate (R00582, EC 3.1.3.3). Catalysed by phosphoserine phosphatase: serB (SAIN_0714).
  Prephenate => 3-(4-Hydroxyphenyl)pyruvate. Prephenate + NAD+ <=> 3-(4-Hydroxyphenyl)pyruvate + CO2 + NADH + H+ (R01728, EC 1.3.1.12). Catalysed by prephenate dehydrogenase: SAIN_1192.
  L-Arogenate => L-Phenylalanine. L-Arogenate <=> L-Phenylalanine + H2O + CO2 (R00691, EC 4.2.1.51). Catalysed by prephenate dehydratase: pheA.
  D-Ribose 5-phosphate => 5-Phospho-alpha-D-ribose 1-diphosphate. ATP + D-Ribose 5-phosphate <=> AMP + 5-Phospho-alpha-D-ribose 1-diphosphate (R01049, EC 2.7.6.1). Catalysed by ribose-phosphate pyrophosphokinase: prs1 (SAIN_0040).
  L-Histidinol phosphate => L-Histidinol. L-Histidinol phosphate + H2O <=> L-Histidinol + Orthophosphate (R03013, EC 3.1.3.15). Catalysed by histidinol-phosphatase (PHP family): SAIN_1000.
  L-Glutamate => L-Glutamine. ATP + L-Glutamate + Ammonia <=> ADP + Orthophosphate + L-Glutamine (R00253, EC 6.3.1.2). Catalysed by glutamine synthetase: glnA (SAIN_0191).
  Glycine <=> L-Serine. 5,10-Methylenetetrahydrofolate + Glycine + H2O <=> Tetrahydrofolate + L-Serine (R00945, EC 2.1.2.1). Catalysed by glycine hydroxymethyltransferase: glyA (SAIN_0937).
  L-Serine => Pyruvate. L-Serine <=> Pyruvate + Ammonia (R00220, EC 4.3.1.17). Catalysed by L-serine dehydratase: sdaB (SAIN_1812), sdaA (SAIN_1813).
  2-Oxoglutarate <=> L-Glutamate. L-Alanine + 2-Oxoglutarate <=> Pyruvate + L-Glutamate (R00258, EC 2.6.1.2). Catalysed by alanine-synthesizing transaminase: aspC (SAIN_1427).
  O-Phospho-L-serine => L-Cysteine. O-Phospho-L-serine + Hydrogen sulfide <=> L-Cysteine + Orthophosphate (R07274, EC 2.5.1.47). Catalysed by cysteine synthase: cysK.
  L-Leucine <=> 4-Methyl-2-oxopentanoate. L-Leucine + 2-Oxoglutarate <=> 4-Methyl-2-oxopentanoate + L-Glutamate (R01090, EC 2.6.1.42). Catalysed by branched-chain amino acid aminotransferase: SAIN_0982.

Name of this pathway: Biosynthesis of amino acids - Streptococcus anginosus C1051
KEGG pathway sang01230
Class: Pathway map

Modules complete in this genome
  Cysteine biosynthesis, serine => cysteine (M00021)
  Citrate cycle, first carbon oxidation, oxaloacetate => 2-oxoglutarate (M00010)
  Glycolysis, core module involving three-carbon compounds (M00002)
  PRPP biosynthesis, ribose-5P => PRPP (M00005)
  Pentose phosphate pathway, non-oxidative phase, fructose-6P => ribose-5P (M00007)
  Methionine biosynthesis, aspartate => homoserine => methionine (M00017)
  Threonine biosynthesis, aspartate => homoserine => threonine (M00018)
